Fructose and mannose metabolism in Ligilactobacillus salivarius
Subsystem of Lactobacillus salivarius strain AH43348 (Tjmoutinho/Lactobacillus), a genome-scale metabolic model of Ligilactobacillus salivarius. It holds 10 reactions and 12 genes.
The model file names no subsystems; reactions are grouped by the subsystem or pathway that their identifiers have in BiGG, VMH, KEGG or MetaCyc, so a group may be only a fragment of its pathway.

- NAD + Sorbitol 6-phosphate <=> NADH + H+ + D-fructose-6-phosphate in the cytosol. D-sorbitol-6-phosphate:NAD 2-oxidoreductase (EC 1.1.1.140), encoded by 1624__SBML_DOTDSBML_DOT__peg_._1956 or 1624__SBML_DOTDSBML_DOT__peg_._1956.
- ATP + L-Fucose <=> ADP + H+ + L-Fucose 1-phosphate in the cytosol. ATP:6-deoxy-L-galactose 1-phosphotransferase (EC 2.7.1.52), encoded by 1624__SBML_DOTDSBML_DOT__peg_._1129.
- ATP + D-Fructose <=> ADP + H+ + D-fructose-1-phosphate in the cytosol. ATP:D-fructose 1-phosphotransferase (EC 2.7.1.3), encoded by 1624__SBML_DOTDSBML_DOT__peg_._1374.
- ATP + D-fructose-1-phosphate <=> ADP + H+ + D-fructose-1,6-bisphosphate in the cytosol. ATP:D-fructose-1-phosphate 6-phosphotransferase (EC 2.7.1.56), encoded by 1624__SBML_DOTDSBML_DOT__peg_._1129 or 1624__SBML_DOTDSBML_DOT__peg_._2115.
- D-fructose-1-phosphate <=> Glycerone-phosphate + D-Glyceraldehyde in the cytosol. D-Fructose 1-phosphate D-glyceraldehyde-3-phosphate-lyase (EC 4.1.2.13), encoded by 1624__SBML_DOTDSBML_DOT__peg_._1597.
- L-Rhamnulose 1-phosphate <=> Glycerone-phosphate + L-Lactaldehyde in the cytosol. L-Rhamnulose-1-phosphate lactaldehyde-lyase (EC 4.1.2.19), encoded by 1624__SBML_DOTDSBML_DOT__peg_._1668 or (1624__SBML_DOTDSBML_DOT__peg_._1336 or 1624__SBML_DOTDSBML_DOT__peg_._2024).
- ATP + D-Glyceraldehyde <=> ADP + H+ + Glyceraldehyde3-phosphate in the cytosol. ATP:D-glyceraldehyde 3-phosphotransferase (EC 2.7.1.28), encoded by 1624__SBML_DOTDSBML_DOT__peg_._1572.
- L-Rhamnose <=> L-Rhamnulose in the cytosol. L-Rhamnose ketol-isomerase (EC 5.3.1.14), encoded by 1624__SBML_DOTDSBML_DOT__peg_._1667 or 1624__SBML_DOTDSBML_DOT__peg_._1667.
- ATP + L-Rhamnulose <=> ADP + H+ + L-Rhamnulose 1-phosphate in the cytosol. ATP:L-rhamnulose 1-phosphotransferase (EC 2.7.1.5), encoded by 1624__SBML_DOTDSBML_DOT__peg_._1665.
- D-mannose-6-phosphate <=> D-Mannose1-phosphate in the cytosol. D-Mannose 6-phosphate 1,6-phosphomutase (EC 5.4.2.8), encoded by 1624__SBML_DOTDSBML_DOT__peg_._856.

Genes: 1624__SBML_DOTDSBML_DOT__peg_._1572, 1624__SBML_DOTDSBML_DOT__peg_._1129, 1624__SBML_DOTDSBML_DOT__peg_._2115, 1624__SBML_DOTDSBML_DOT__peg_._1665, 1624__SBML_DOTDSBML_DOT__peg_._1956, 1624__SBML_DOTDSBML_DOT__peg_._1374, 1624__SBML_DOTDSBML_DOT__peg_._1597, 1624__SBML_DOTDSBML_DOT__peg_._1667, 1624__SBML_DOTDSBML_DOT__peg_._1668, 1624__SBML_DOTDSBML_DOT__peg_._1336, 1624__SBML_DOTDSBML_DOT__peg_._2024, 1624__SBML_DOTDSBML_DOT__peg_._856